Carbohydrates and related molecules in an organism or community that the file does not name
Subsystem of lane122s000515_shovill (franciscozorrilla/soil_auxo), a genome-scale metabolic model of an organism or community that the file does not name. It holds 19 reactions and 15 genes.
The model file names no subsystems; reactions are grouped by the subsystem or pathway that their identifiers have in BiGG, VMH, KEGG or MetaCyc, so a group may be only a fragment of its pathway.

1. Aldehyde dehydrogenase  propanal  NAD (ALDD3)
   H2O + Nicotinamide adenine dinucleotide + Propanal → 2 H+ + Nicotinamide adenine dinucleotide - reduced + Propionate (n-C3:0)  (cytosol)
   Genes: contig00001_939
   MetaNetX MNXR95751

2. Aldehyde dehydrogenase  aminoacetaldehyde  NAD (ALDD31_1)
   Aminoacetaldehyde C2H5NO + H2O + Nicotinamide adenine dinucleotide → Glycine + 2 H+ + Nicotinamide adenine dinucleotide - reduced  (cytosol)
   Genes: contig00001_939
   MetaNetX MNXR95752

3. Aldehyde dehydrogenase  methylmalonate semialdehyde  NAD (ALDD4x)
   H2O + S Methylmalonate semialdehyde + Nicotinamide adenine dinucleotide → 2 H+ + Methylmalonate + Nicotinamide adenine dinucleotide - reduced  (cytosol)
   Genes: contig00001_939
   MetaNetX MNXR95756

4. Aldehyde dehydrogenase  hexanal  NAD (ALDD6), EC 1.2.1.3, 1.2.1.36, 1.2.1.48, 1.2.1.5
   H2O + Hexanal + Nicotinamide adenine dinucleotide → 2 H+ + Hexanoate (n-C6:0) + Nicotinamide adenine dinucleotide - reduced  (cytosol)
   Genes: contig00001_939
   MetaNetX MNXR95758

5. Arabinose reductase (ARABRr), EC 1.1.1.2, 1.1.1.21
   L-Arabinose + H+ + Nicotinamide adenine dinucleotide phosphate - reduced ⇌ L Arabinitol + Nicotinamide adenine dinucleotide phosphate  (cytosol)
   Genes: contig00001_60 or contig00002_259
   MetaNetX MNXR95911

6. Beta glucosidase  cellobiose (BG_CELLB), EC 3.2.1.21, 3.2.1.74
   Cellobiose + H2O → 2 D-Glucose  (extracellular space)
   Genes: contig00004_213
   KEGG R00306, R06104; MetaNetX MNXR96241

7. Beta glucosidase  methyl alpha D glucoside (BG_MADG), EC 3.2.1.21
   H2O + Alpha Methyl D glucoside → D-Glucose + Methanol  (extracellular space)
   Genes: contig00004_213
   MetaNetX MNXR142673

8. Beta glucosidase (BG_MBDG), EC 3.2.1.21
   H2O + Beta Methylglucoside → D-Glucose + Methanol  (extracellular space)
   Genes: contig00004_213
   MetaNetX MNXR96248

9. Galactarate dehydratase (GALCTD_1), EC 4.2.1.42
   D Galactarate → 5 Dehydro 4 deoxy D glucarate + H2O  (cytosol)
   Rhea 16005, 16006; KEGG R05608; MetaNetX MNXR99955

10. 5 dehydro 4 deoxyglucarate aldolase (GLCRAL_1), EC 4.1.2.20
   5 Dehydro 4 deoxy D glucarate → 2 Hydroxy 3 oxopropanoate + Pyruvate  (cytosol)
   Rhea 27726, 27727; KEGG R02754; MetaNetX MNXR100219

11. 2 hydroxy 3 oxopropionate reductase  NAD (HOXPRx), EC 1.1.1.60
   (R)-Glycerate + Nicotinamide adenine dinucleotide ⇌ 2 Hydroxy 3 oxopropanoate + H+ + Nicotinamide adenine dinucleotide - reduced  (cytosol)
   Genes: contig00001_1508
   Rhea 18845, 18846; KEGG R01745; MetaNetX MNXR100682

12. Glyoxalate carboligase (GLXCBL), EC 4.1.1.47
   2 Glyoxylate + H+ → 2 Hydroxy 3 oxopropanoate + CO2  (cytosol)
   Genes: contig00003_99
   Rhea 10136, 10137; KEGG R00013; MetaNetX MNXR100303

13. Gluconokinase (GNKr), EC 2.7.1.12
   ATP + D Gluconate ⇌ 6-Phospho-D-gluconate + ADP + H+  (cytosol)
   Genes: contig00004_248
   Rhea 19433, 19434; KEGG R01737; MetaNetX MNXR100390

14. Inositol catabolic reactions  lumped (INSCR)
   2-Inosose + ATP → ADP + Dihydroxyacetone phosphate + 2 H+ + Malonate semialdehyde  (cytosol)
   MetaNetX MNXR100843

15. Alpha N arabinofuranosidase (LAAF)
   Alpha L Arabinan + 3 H2O → 3 L-Arabinose  (extracellular space)
   Genes: contig00001_215
   MetaNetX MNXR100955

16. Methyl cis aconitase (MCA)
   2-Methylcitrate ⇌ Methylisocitrate  (cytosol)
   Genes: contig00001_950
   MetaNetX MNXR95385

17. Salicin 6 phosphate glucohydrolase (S6PG), EC 3.2.1.86
   H2O + Salicin 6-phosphate → 2 Hydroxymethyl phenol + D-Glucose 6-phosphate  (cytosol)
   Genes: contig00004_154 or contig00004_298
   MetaNetX MNXR95104

18. Succinate dehydrogenase (SUCD5_BS)
   Flavin adenine dinucleotide reduced [cytosol] + 2 H+ [extracellular space] + Menaquinone 7 [cytosol] → Flavin adenine dinucleotide oxidized [cytosol] + 2 H+ [cytosol] + Menaquinol 7 [cytosol]
   Genes: contig00001_220 and contig00001_221 and contig00001_222
   MetaNetX MNXR104631

19. Tartrate decarboxylase (TARTDC), EC 4.1.1.73
   H+ + L-tartrate → CO2 + (R)-Glycerate  (cytosol)
   Genes: contig00003_107
   Rhea 13317, 13318; KEGG R01751; MetaNetX MNXR104719

Genes: contig00001_939, contig00001_60, contig00002_259, contig00004_213, contig00003_99, contig00004_248, contig00001_1508, contig00001_215, contig00001_950, contig00004_154, contig00004_298, contig00001_220, contig00001_221, contig00001_222, contig00003_107